Primary bile acid biosynthesis in Shewanella sp. (strain W3-18-1)
Subsystem of Path2Models BMID000000140728, a genome-scale metabolic model of Shewanella sp. (strain W3-18-1). It holds 1 reaction.
The model assigns no subsystems; reactions are grouped by the KEGG pathway of their KEGG reaction, so a group may be only a fragment of its pathway. Arrows are two-way because the pipeline did not curate directions.

- glycocholate + H2O <=> glycine + cholate in the intracellular. Glycocholate amidohydrolase (EC 3.5.1.24), no gene assigned. KEGG R05835.